One subsystem of 1380768.3 (emmamglass/PATHGENN), a genome-scale metabolic model of Campylobacter jejuni subsp. jejuni 00-2538: 13 reactions and 11 genes.
The model file names no subsystems; reactions are grouped by the subsystem or pathway that their identifiers have in BiGG, VMH, KEGG or MetaCyc, so a group may be only a fragment of its pathway.
The model names genes by KEGG entries, such as sdz:Asd1617_00381. These are probably homologs, not this organism's own genes.

- NADP + Pantoate <-> 2-Dehydropantoate + NADPH + H+ in the cytosol. (R)-Pantoate:NADP+ 2-oxidoreductase (EC 1.1.1.169), encoded by sdz:Asd1617_00381.
- H2O + 3-Methyl-2-oxobutanoate + 5-10-Methylenetetrahydrofolate <-> Tetrahydrofolate + 2-Dehydropantoate in the cytosol. 3-CH3-2-OXOBUTANOATE-OH-CH3-XFER-RXN (EC 2.1.2.11), encoded by cje:Cj0298c.
- 2 Pyruvate + H+ -> ALCTT + CO2 in the cytosol. Acetolactate Synthase (EC 2.2.1.6), encoded by cje:Cj0574 or cje:Cj0575.
- NADPH + H+ + ALCTT <-> NADP + 2,3-Dihydroxy-isovalerate in the cytosol. 2,3-Dihydroxy-3-Methylbutanoate:Nadp+ Oxidoreductase (Isomerizing) (EC 1.1.1.86), encoded by cje:Cj0632.
- 2,3-Dihydroxy-isovalerate -> H2O + 3-Methyl-2-oxobutanoate in the cytosol. 2,3-Dihydroxy-3-methylbutanoate hydro-lyase (EC 4.2.1.9), encoded by cje:Cj0013.
- apo-ACP + CoA <-> Adenosine 3-5-bisphosphate + ACP in the cytosol. CoA:apo-[acyl-carrier-protein] pantetheinephosphotransferase (EC 2.7.8.-, 2.7.8.7), encoded by cje:Cj1409.
- Pantetheine + ATP <-> Phosphopantetheine + ADP + H+ in the cytosol. ATP:pantothenate 4'-phosphotransferase (EC 2.7.1.33, 2.7.1.34), encoded by cjej:N564_00377.
- Phosphopantetheine + ATP -> PPi + Dephospho-CoA in the cytosol. Pantetheine-Phosphate Adenylyltransferase (EC 2.7.7.3), encoded by cje:Cj0767c.
- Dephospho-CoA + ATP -> ADP + CoA + H+ in the cytosol. Dephospho-Coa Kinase (EC 2.7.1.24), encoded by cje:Cj1530.
- ATP + PAN <-> ADP + H+ + 4-phosphopantothenate in the cytosol. ATP:pantothenate 4'-phosphotransferase (EC 2.7.1.33), encoded by cjej:N564_00377.
- 4-phosphopantothenate + CTP + L-Cysteine -> PPi + CMP + 2 H+ + (R)-4'-Phosphopantothenoyl-L-cysteine in the cytosol. (R)-4'-Phosphopantothenate:L-Cysteine Ligase (EC 6.3.2.5), encoded by cjej:N564_00799.
- (R)-4'-Phosphopantothenoyl-L-cysteine + H+ -> CO2 + Phosphopantetheine in the cytosol. N-[(R)-4'-Phosphopantothenoyl]-L-cysteine carboxy-lyase (EC 4.1.1.36), encoded by cjej:N564_00799.
- N-Pantothenoylcysteine + ATP <-> ADP + H+ + (R)-4'-Phosphopantothenoyl-L-cysteine in the cytosol. ATP:pantothenate 4'-phosphotransferase (EC 2.7.1.33), encoded by cjej:N564_00377.

Subsystem: Pantothenate and CoA biosynthesis